Threonine and Lysine Metabolism in Eubacterium limosum ATCC 8486
Subsystem of EMBL GEMs Eubacterium limosum ATCC 8486, a genome-scale metabolic model of Eubacterium limosum ATCC 8486. It holds 13 reactions and 17 genes.
The model file names no subsystems; reactions are grouped by the subsystem or pathway that their identifiers have in BiGG, VMH, KEGG or MetaCyc, so a group may be only a fragment of its pathway.

1. Aspartate kinase, EC 2.7.2.4
   L-Aspartate + ATP ⇌ 4-Phospho-L-aspartate + ADP  (cytosol)
   Genes: B2M23_RS13965 [WP_013381440_1] or B2M23_RS10310 [WP_038352589_1]

2. Aspartate-semialdehyde dehydrogenase, EC 1.2.1.11
   L-Aspartate 4-semialdehyde + NADP+ + Phosphate ⇌ 4-Phospho-L-aspartate + H+ + NADPH  (cytosol)
   Genes: B2M23_RS10330 [WP_038352585_1]

3. Homoserine dehydrogenase (NADPH), EC 1.1.1.3
   L-Homoserine + NADP+ ⇌ L-Aspartate 4-semialdehyde + H+ + NADPH  (cytosol)
   Genes: B2M23_RS13960 [WP_038350679_1]

4. Dihydrodipicolinate synthase
   L-Aspartate 4-semialdehyde + Pyruvate → 2,3-Dihydrodipicolinate + H+ + 2 H2O  (cytosol)
   Genes: B2M23_RS00955 [WP_038350921_1] or dapA [WP_038352586_1]

5. Dihydrodipicolinate reductase (NADPH), EC 1.3.1.26
   2,3-Dihydrodipicolinate + H+ + NADPH → NADP+ + 2,3,4,5-Tetrahydrodipicolinate  (cytosol)
   Genes: dapB [WP_038352587_1]

6. Tetrahydrodipicolinate succinylase, EC 2.3.1.117
   H2O + Succinyl-CoA + 2,3,4,5-Tetrahydrodipicolinate → CoA + N-Succinyl-2-L-amino-6-oxoheptanedioate  (cytosol)
   Genes: dapD [WP_038352588_1]

7. Succinyldiaminopimelate transaminase, EC 2.6.1.17
   2-Oxoglutarate + N-Succinyl-LL-2,6-diaminoheptanedioate ⇌ L-Glutamate + N-Succinyl-2-L-amino-6-oxoheptanedioate  (cytosol)

8. Homoserine kinase, EC 2.7.1.39
   ATP + L-Homoserine → ADP + H+ + O-Phospho-L-homoserine  (cytosol)
   Genes: thrB [WP_013381443_1]

9. Threonine synthase, EC 4.2.3.1
   H2O + O-Phospho-L-homoserine → Phosphate + L-Threonine  (cytosol)
   Genes: thrC [WP_038350680_1]

10. Succinyl-diaminopimelate desuccinylase, EC 3.5.1.18
   H2O + N-Succinyl-LL-2,6-diaminoheptanedioate → LL-2,6-Diaminoheptanedioate + Succinate  (cytosol)
   Genes: B2M23_RS04560 [WP_038351911_1] or B2M23_RS10590 [WP_038353525_1] or B2M23_RS16075 [WP_038353794_1] or B2M23_RS06985 [WP_052237423_1]

11. Diaminopimelate epimerase, EC 5.1.1.7
   LL-2,6-Diaminoheptanedioate ⇌ Meso-2,6-Diaminoheptanedioate  (cytosol)
   Genes: dapF [WP_038352644_1]

12. Diaminopimelate decarboxylase, EC 4.1.1.20
   Meso-2,6-Diaminoheptanedioate + H+ → CO2 + L-Lysine  (cytosol)
   Genes: lysA [WP_038351405_1]

13. Lysine decarboxylase, EC 4.1.1.18
   H+ + L-Lysine → 1,5-Diaminopentane + CO2  (cytosol)
   Genes: B2M23_RS03000 [WP_081571083_1]

Genes: B2M23_RS10330, B2M23_RS13965, B2M23_RS10310, lysA, dapF, dapB, B2M23_RS00955, dapA, B2M23_RS13960, thrB, B2M23_RS03000, B2M23_RS04560, B2M23_RS10590, B2M23_RS16075, B2M23_RS06985, dapD, thrC